# Metabolic pathways - Bartonella apis (part 2 of 7)
KEGG pathway bapi01100
Organism: Bartonella apis (Prokaryotes > Bacteria > Alphaproteobacteria > Bartonella)
The steps and any description are KEGG's general ones. This genome's genes are matched to them by orthology.

Tryptophan biosynthesis, chorismate => tryptophan (module M00023, complete in this genome):
4) 1-(2-Carboxyphenylamino)-1-deoxy-D-ribulose 5-phosphate <=> Indoleglycerol phosphate. 1-(2-Carboxyphenylamino)-1-deoxy-D-ribulose 5-phosphate <=> Indoleglycerol phosphate + CO2 + H2O (R03508, EC 4.1.1.48). Catalysed by indole-3-glycerol phosphate synthase: BBC0122_009170.
5) Indoleglycerol phosphate <=> L-Tryptophan. L-Serine + Indoleglycerol phosphate <=> L-Tryptophan + D-Glyceraldehyde 3-phosphate + H2O (R02722, EC 4.2.1.20). Catalysed by tryptophan synthase alpha chain: BBC0122_001960; tryptophan synthase beta chain: BBC0122_001970.

Ornithine biosynthesis, glutamate => ornithine (module M00028, complete in this genome):
1) L-Glutamate <=> N-Acetyl-L-glutamate. Acetyl-CoA + L-Glutamate <=> CoA + N-Acetyl-L-glutamate (R00259, EC 2.3.1.1). Catalysed by glutamate N-acetyltransferase / amino-acid N-acetyltransferase: BBC0122_006370.
2) N-Acetyl-L-glutamate <=> N-Acetyl-L-glutamate 5-phosphate. ATP + N-Acetyl-L-glutamate <=> ADP + N-Acetyl-L-glutamate 5-phosphate (R02649, EC 2.7.2.8). Catalysed by acetylglutamate kinase: BBC0122_000630.
3) N-Acetyl-L-glutamate 5-phosphate <=> N-Acetyl-L-glutamate 5-semialdehyde. N-Acetyl-L-glutamate 5-semialdehyde + Orthophosphate + NADP+ <=> N-Acetyl-L-glutamate 5-phosphate + NADPH + H+ (R03443, EC 1.2.1.38). Catalysed by N-acetyl-gamma-glutamyl-phosphate reductase: BBC0122_010280.
4) N-Acetyl-L-glutamate 5-semialdehyde <=> N-Acetylornithine. N-Acetylornithine + 2-Oxoglutarate <=> N-Acetyl-L-glutamate 5-semialdehyde + L-Glutamate (R02283, EC 2.6.1.11). Catalysed by acetylornithine/N-succinyldiaminopimelate aminotransferase: BBC0122_002570.
5) N-Acetylornithine <=> L-Ornithine. N-Acetylornithine + H2O <=> Acetate + L-Ornithine (R00669, EC 3.5.1.16). Catalysed by acetylornithine deacetylase: BBC0122_004010. Alternatively: N-Acetylornithine + L-Glutamate <=> L-Ornithine + N-Acetyl-L-glutamate (R02282, EC 2.3.1.35). Catalysed by glutamate N-acetyltransferase / amino-acid N-acetyltransferase: BBC0122_006370.

Threonine biosynthesis, aspartate => homoserine => threonine (module M00018, complete in this genome):
1) L-Aspartate <=> 4-Phospho-L-aspartate. Reaction R00480 (BBC0122_006270), as in step 1 of module M00016.
2) 4-Phospho-L-aspartate <=> L-Aspartate 4-semialdehyde. Reaction R02291 (BBC0122_020990), as in step 2 of module M00016.
3) L-Aspartate 4-semialdehyde <=> L-Homoserine. L-Homoserine + NAD+ <=> L-Aspartate 4-semialdehyde + NADH + H+ (R01773, EC 1.1.1.3). Catalysed by homoserine dehydrogenase: BBC0122_012320. Alternatively: L-Homoserine + NADP+ <=> L-Aspartate 4-semialdehyde + NADPH + H+ (R01775, EC 1.1.1.3). Catalysed by homoserine dehydrogenase: BBC0122_012320.
4) L-Homoserine <=> O-Phospho-L-homoserine. ATP + L-Homoserine <=> ADP + O-Phospho-L-homoserine (R01771, EC 2.7.1.39). Catalysed by homoserine kinase type II: BBC0122_007200.
5) O-Phospho-L-homoserine <=> L-Threonine. O-Phospho-L-homoserine + H2O <=> L-Threonine + Orthophosphate (R01466, EC 4.2.3.1). Catalysed by threonine synthase: BBC0122_007270.

Pyrimidine deoxyribonucleotide biosynthesis, UDP => dTTP (module M00938, complete in this genome):
1) UDP <=> dUDP. Reaction R02018 (BBC0122_006460, BBC0122_010190, BBC0122_006470), as in step 7 of module M00053.
2) dUDP <=> dUTP. Reaction R02331 (BBC0122_008880), as in step 8 of module M00053.
3) dUTP <=> dUMP. dUTP + H2O <=> dUMP + Diphosphate (R02100, EC 3.6.1.23). Catalysed by dUTP diphosphatase: BBC0122_022230.
4) dUMP <=> dTMP. dUMP + 5,10-Methylenetetrahydrofolate <=> Dihydrofolate + dTMP (R02101, EC 2.1.1.45). Catalysed by thymidylate synthase: BBC0122_010110.
5) dTMP <=> dTDP. ATP + dTMP <=> ADP + dTDP (R02094, EC 2.7.4.9). Catalysed by dTMP kinase: BBC0122_011680.
6) dTDP <=> dTTP. ATP + dTDP <=> ADP + dTTP (R02093, EC 2.7.4.6). Catalysed by nucleoside-diphosphate kinase: BBC0122_008880.

Guanine ribonucleotide biosynthesis, IMP => GDP,GTP (module M00050, complete in this genome):
1) IMP <=> Xanthosine 5'-phosphate. IMP + NAD+ + H2O <=> Xanthosine 5'-phosphate + NADH + H+ (R01130, EC 1.1.1.205). Catalysed by IMP dehydrogenase: BBC0122_005980.
2) Xanthosine 5'-phosphate <=> GMP. ATP + Xanthosine 5'-phosphate + Ammonia <=> AMP + Diphosphate + GMP (R01230, EC 6.3.5.2). Catalysed by GMP synthase (glutamine-hydrolysing): BBC0122_004500, BBC0122_006160, BBC0122_023860. Alternatively: ATP + Xanthosine 5'-phosphate + L-Glutamine + H2O <=> AMP + Diphosphate + GMP + L-Glutamate (R01231, EC 6.3.5.2). Catalysed by GMP synthase (glutamine-hydrolysing): BBC0122_004500, BBC0122_006160, BBC0122_023860.
3) GMP <=> GDP. ATP + GMP <=> ADP + GDP (R00332, EC 2.7.4.8). Catalysed by guanylate kinase: BBC0122_008750.
4) GDP <=> GTP. ATP + GDP <=> ADP + GTP (R00330, EC 2.7.4.6). Catalysed by nucleoside-diphosphate kinase: BBC0122_008880.

Pyrimidine ribonucleotide biosynthesis, UMP => UDP/UTP,CDP/CTP (module M00052, complete in this genome):
1) UMP <=> UDP. ATP + UMP <=> ADP + UDP (R00158, EC 2.7.4.22). Catalysed by uridylate kinase: BBC0122_009910.
2) UDP <=> UTP. ATP + UDP <=> ADP + UTP (R00156, EC 2.7.4.6). Catalysed by nucleoside-diphosphate kinase: BBC0122_008880.
3) UTP <=> CTP. ATP + UTP + Ammonia <=> ADP + Orthophosphate + CTP (R00571, EC 6.3.4.2). Catalysed by CTP synthase: BBC0122_009230. Alternatively: ATP + UTP + L-Glutamine + H2O <=> ADP + Orthophosphate + CTP + L-Glutamate (R00573, EC 6.3.4.2). Catalysed by CTP synthase: BBC0122_009230.
4) CTP <=> CDP. ATP + CDP <=> ADP + CTP (R00570, EC 2.7.4.6). Catalysed by nucleoside-diphosphate kinase: BBC0122_008880.

Pentose phosphate pathway, non-oxidative phase, fructose-6P => ribose-5P (module M00007, complete in this genome):
1) D-Fructose 6-phosphate + D-Glyceraldehyde 3-phosphate <=> D-Erythrose 4-phosphate + D-Xylulose 5-phosphate (R01067, EC 2.2.1.1). Catalysed by transketolase: BBC0122_022800.
2) D-Erythrose 4-phosphate + D-Fructose 6-phosphate <=> Sedoheptulose 7-phosphate + D-Glyceraldehyde 3-phosphate. Sedoheptulose 7-phosphate + D-Glyceraldehyde 3-phosphate <=> D-Erythrose 4-phosphate + D-Fructose 6-phosphate (R08575, EC 2.2.1.2). Catalysed by transaldolase: BBC0122_023210.
3) Sedoheptulose 7-phosphate + D-Glyceraldehyde 3-phosphate <=> D-Ribose 5-phosphate + D-Xylulose 5-phosphate (R01641, EC 2.2.1.1). Catalysed by transketolase: BBC0122_022800.
4) D-Xylulose 5-phosphate <=> D-Ribulose 5-phosphate. D-Ribulose 5-phosphate <=> D-Xylulose 5-phosphate (R01529, EC 5.1.3.1). Catalysed by ribulose-phosphate 3-epimerase: BBC0122_012550.
5) D-Ribulose 5-phosphate <=> D-Ribose 5-phosphate. D-Ribose 5-phosphate <=> D-Ribulose 5-phosphate (R01056, EC 5.3.1.6). Catalysed by ribose 5-phosphate isomerase A: BBC0122_010930.

Coenzyme A biosynthesis, pantothenate => CoA (module M00120, complete in this genome):
1) Pantothenate <=> D-4'-Phosphopantothenate. ATP + Pantothenate <=> ADP + D-4'-Phosphopantothenate (R03018, EC 2.7.1.33). Catalysed by type I pantothenate kinase: BBC0122_000940.
2) D-4'-Phosphopantothenate <=> (R)-4'-Phosphopantothenoyl-L-cysteine. CTP + D-4'-Phosphopantothenate + L-Cysteine <=> CMP + Diphosphate + (R)-4'-Phosphopantothenoyl-L-cysteine (R04231, EC 6.3.2.5). Catalysed by phosphopantothenoylcysteine decarboxylase / phosphopantothenate---cysteine ligase: BBC0122_002020.
3) (R)-4'-Phosphopantothenoyl-L-cysteine <=> Pantetheine 4'-phosphate. (R)-4'-Phosphopantothenoyl-L-cysteine <=> Pantetheine 4'-phosphate + CO2 (R03269, EC 4.1.1.36). Catalysed by phosphopantothenoylcysteine decarboxylase / phosphopantothenate---cysteine ligase: BBC0122_002020.
4) Pantetheine 4'-phosphate <=> Dephospho-CoA. ATP + Pantetheine 4'-phosphate <=> Diphosphate + Dephospho-CoA (R03035, EC 2.7.7.3). Catalysed by pantetheine-phosphate adenylyltransferase: BBC0122_013630.
5) Dephospho-CoA <=> CoA. ATP + Dephospho-CoA <=> ADP + CoA (R00130, EC 2.7.1.24). Catalysed by dephospho-CoA kinase: BBC0122_000040.

Molybdenum cofactor biosynthesis, GTP => molybdenum cofactor (module M00880, complete in this genome):
1) GTP <=> (8S)-3',8-Cyclo-7,8-dihydroguanosine 5'-triphosphate. GTP + S-Adenosyl-L-methionine + Reduced acceptor <=> (8S)-3',8-Cyclo-7,8-dihydroguanosine 5'-triphosphate + 5'-Deoxyadenosine + L-Methionine + Acceptor (R09394, EC 4.1.99.22). Catalysed by GTP 3',8-cyclase: BBC0122_003570.
2) (8S)-3',8-Cyclo-7,8-dihydroguanosine 5'-triphosphate <=> Precursor Z. (8S)-3',8-Cyclo-7,8-dihydroguanosine 5'-triphosphate + H2O <=> Precursor Z + Diphosphate (R11372, EC 4.6.1.17). Catalysed by cyclic pyranopterin monophosphate synthase: BBC0122_009160.
3) Precursor Z <=> Molybdopterin. Precursor Z + 2 Thiocarboxy-[sulfur-carrier protein] <=> Molybdopterin + 2 Sulfur-carrier protein (R09395, EC 2.8.1.12). Catalysed by molybdopterin synthase catalytic subunit: BBC0122_008900.
4) Molybdopterin <=> Adenylated molybdopterin. ATP + Molybdopterin <=> Diphosphate + Adenylated molybdopterin (R09726, EC 2.7.7.75). Catalysed by molybdopterin adenylyltransferase: BBC0122_006800.
5) Adenylated molybdopterin <=> Molybdoenzyme molybdenum cofactor. Adenylated molybdopterin + Molybdate <=> Molybdoenzyme molybdenum cofactor + AMP + H2O (R09735, EC 2.10.1.1). Catalysed by molybdopterin molybdotransferase: BBC0122_009150.

Adenine ribonucleotide biosynthesis, IMP => ADP,ATP (module M00049, complete in this genome):
1) IMP <=> N6-(1,2-Dicarboxyethyl)-AMP. GTP + IMP + L-Aspartate <=> GDP + Orthophosphate + N6-(1,2-Dicarboxyethyl)-AMP (R01135, EC 6.3.4.4). Catalysed by adenylosuccinate synthase: BBC0122_021610.
2) N6-(1,2-Dicarboxyethyl)-AMP <=> AMP. N6-(1,2-Dicarboxyethyl)-AMP <=> Fumarate + AMP (R01083, EC 4.3.2.2). Catalysed by adenylosuccinate lyase: BBC0122_012560.
3) AMP <=> ADP. ATP + AMP <=> 2 ADP (R00127, EC 2.7.4.3). Catalysed by adenylate kinase: BBC0122_013900.
4) ADP <=> ATP. ATP + NDP <=> ADP + Nucleoside triphosphate (R00331, EC 2.7.4.6). Catalysed by nucleoside-diphosphate kinase: BBC0122_008880.

C1-unit interconversion, prokaryotes (module M00140, complete in this genome):
1) Tetrahydrofolate <=> 5,10-Methylenetetrahydrofolate. 5,10-Methylenetetrahydrofolate + Glycine + H2O <=> Tetrahydrofolate + L-Serine (R00945, EC 2.1.2.1). Catalysed by glycine hydroxymethyltransferase: BBC0122_010290.
2) 5,10-Methylenetetrahydrofolate <=> 5,10-Methenyltetrahydrofolate. 5,10-Methylenetetrahydrofolate + NADP+ <=> 5,10-Methenyltetrahydrofolate + NADPH (R01220, EC 1.5.1.5). Catalysed by methylenetetrahydrofolate dehydrogenase (NADP+) / methenyltetrahydrofolate cyclohydrolase: BBC0122_021390.
3) 5,10-Methenyltetrahydrofolate <=> 10-Formyltetrahydrofolate. 5,10-Methenyltetrahydrofolate + H2O <=> 10-Formyltetrahydrofolate + H+ (R01655, EC 3.5.4.9). Catalysed by methylenetetrahydrofolate dehydrogenase (NADP+) / methenyltetrahydrofolate cyclohydrolase: BBC0122_021390.
4) 10-Formyltetrahydrofolate <=> Tetrahydrofolate. Tetrahydrofolate + Formate + ATP <=> ADP + Orthophosphate + 10-Formyltetrahydrofolate (R00943, EC 6.3.4.3). Catalysed by formate--tetrahydrofolate ligase: BBC0122_016900.

Entner-Doudoroff pathway, glucose-6P => glyceraldehyde-3P + pyruvate (module M00008, complete in this genome):
1) beta-D-Glucose 6-phosphate <=> D-Glucono-1,5-lactone 6-phosphate. beta-D-Glucose 6-phosphate + NADP+ <=> D-Glucono-1,5-lactone 6-phosphate + NADPH + H+ (R02736, EC 1.1.1.363, 1.1.1.49). Catalysed by glucose-6-phosphate 1-dehydrogenase: BBC0122_021420.
2) D-Glucono-1,5-lactone 6-phosphate <=> 6-Phospho-D-gluconate. D-Glucono-1,5-lactone 6-phosphate + H2O <=> 6-Phospho-D-gluconate (R02035, EC 3.1.1.31). Catalysed by 6-phosphogluconolactonase: BBC0122_021410.
3) 6-Phospho-D-gluconate <=> 2-Dehydro-3-deoxy-6-phospho-D-gluconate. 6-Phospho-D-gluconate <=> 2-Dehydro-3-deoxy-6-phospho-D-gluconate + H2O (R02036, EC 4.2.1.12). Catalysed by phosphogluconate dehydratase: BBC0122_021400.
4) 2-Dehydro-3-deoxy-6-phospho-D-gluconate <=> D-Glyceraldehyde 3-phosphate + Pyruvate (R05605, EC 4.1.2.14). Catalysed by 2-dehydro-3-deoxyphosphogluconate aldolase / (4S)-4-hydroxy-2-oxoglutarate aldolase: BBC0122_020800.

Glycine cleavage system (module M00621, complete in this genome):
1) Glycine + Lipoylprotein <=> [Protein]-S8-aminomethyldihydrolipoyllysine + CO2 (R03425, EC 1.4.4.2). Catalysed by glycine cleavage system P protein (glycine dehydrogenase): BBC0122_020900.
2) [Protein]-S8-aminomethyldihydrolipoyllysine + Tetrahydrofolate <=> Dihydrolipoylprotein + 5,10-Methylenetetrahydrofolate + Ammonia (R04125, EC 2.1.2.10). Catalysed by glycine cleavage system T protein (aminomethyltransferase): BBC0122_020920.
3) Dihydrolipoylprotein <=> Lipoylprotein. Dihydrolipoylprotein + NAD+ <=> Lipoylprotein + NADH + H+ (R03815, EC 1.8.1.4). Catalysed by dihydrolipoyl dehydrogenase: BBC0122_009320, BBC0122_024480.
4) From the substrate of step 2: Glycine + Tetrahydrofolate <=> Ammonia + 5,10-Methylenetetrahydrofolate. Glycine + Tetrahydrofolate + NAD+ <=> 5,10-Methylenetetrahydrofolate + Ammonia + CO2 + NADH + H+ (R01221, EC 1.4.1.27). Catalysed by glycine cleavage system P protein (glycine dehydrogenase): BBC0122_020900; dihydrolipoyl dehydrogenase: BBC0122_009320, BBC0122_024480; glycine cleavage system T protein (aminomethyltransferase): BBC0122_020920; glycine cleavage system H protein: BBC0122_020910.

Leucine biosynthesis, 2-oxoisovalerate => 2-oxoisocaproate (module M00432, complete in this genome):
1) 3-Methyl-2-oxobutanoic acid + Acetyl-CoA <=> alpha-Isopropylmalate. alpha-Isopropylmalate + CoA <=> Acetyl-CoA + 3-Methyl-2-oxobutanoic acid + H2O (R01213, EC 2.3.3.13). Catalysed by 2-isopropylmalate synthase: BBC0122_016680.
2) alpha-Isopropylmalate => (2R,3S)-3-Isopropylmalate. alpha-Isopropylmalate <=> 2-Isopropylmaleate + H2O (R03968, EC 4.2.1.33). Catalysed by 3-isopropylmalate/(R)-2-methylmalate dehydratase large subunit: BBC0122_023520; 3-isopropylmalate/(R)-2-methylmalate dehydratase small subunit: BBC0122_005850. Then: (2R,3S)-3-Isopropylmalate <=> 2-Isopropylmaleate + H2O (R04001, EC 4.2.1.33). Catalysed by 3-isopropylmalate/(R)-2-methylmalate dehydratase large subunit: BBC0122_023520; 3-isopropylmalate/(R)-2-methylmalate dehydratase small subunit: BBC0122_005850.
3) (2R,3S)-3-Isopropylmalate <=> 4-Methyl-2-oxopentanoate. (2R,3S)-3-Isopropylmalate + NAD+ <=> (2S)-2-Isopropyl-3-oxosuccinate + NADH + H+ (R04426, EC 1.1.1.85). Catalysed by 3-isopropylmalate dehydrogenase: BBC0122_020980. Then: 4-Methyl-2-oxopentanoate + CO2 <=> (2S)-2-Isopropyl-3-oxosuccinate (R01652). Non-enzymatic.

Fatty acid biosynthesis, initiation (module M00082, complete in this genome):
1) Acetyl-CoA <=> Malonyl-CoA. ATP + Acetyl-CoA + HCO3- <=> ADP + Orthophosphate + Malonyl-CoA (R00742, EC 6.4.1.2). Catalysed by acetyl-CoA carboxylase, biotin carboxylase subunit: BBC0122_013170; acetyl-CoA carboxylase carboxyl transferase subunit alpha: BBC0122_000390; acetyl-CoA carboxylase carboxyl transferase subunit beta: BBC0122_001950; acetyl-CoA carboxylase biotin carboxyl carrier protein: BBC0122_013160; acetyl-CoA/propionyl-CoA/long-chain acyl-CoA carboxylase, biotin carboxylase, biotin carboxyl carrier protein: BBC0122_020080.
2) Malonyl-CoA <=> Malonyl-[acyl-carrier protein]. Malonyl-CoA + Acyl-carrier protein <=> CoA + Malonyl-[acyl-carrier protein] (R01626, EC 2.3.1.39). Catalysed by [acyl-carrier-protein] S-malonyltransferase: BBC0122_008690.
3) From the substrate of step 1: Acetyl-CoA <=> Acetyl-[acyl-carrier protein]. Reaction R01624. No gene is listed for this step.
4) Acetyl-[acyl-carrier protein] + Malonyl-[acyl-carrier protein] <=> Acetoacetyl-[acp]. Reaction R04355 (BBC0122_003030, BBC0122_008720, BBC0122_010580, BBC0122_010590), as in step 1 of module M00083.
  Alternative to steps 3-4: Acetyl-CoA + Malonyl-[acyl-carrier protein] <=> Acetoacetyl-[acp]. Acetyl-CoA + Malonyl-[acyl-carrier protein] <=> Acetoacetyl-[acp] + CoA + CO2 (R10707, EC 2.3.1.180). Catalysed by 3-oxoacyl-[acyl-carrier-protein] synthase III: BBC0122_010380.

Lipoic acid biosynthesis, plants and bacteria, octanoyl-ACP => dihydrolipoyl-E2/H (module M00881, complete in this genome):
1) Octanoyl-[acp] <=> [Lipoyl-carrier protein E2]-N6-octanoyl-L-lysine. Octanoyl-[acp] + Lipoyl-carrier protein E2 <=> [Lipoyl-carrier protein E2]-N6-octanoyl-L-lysine + Acyl-carrier protein (R12427, EC 2.3.1.181). Catalysed by lipoyl(octanoyl) transferase: BBC0122_011320.
2) [Lipoyl-carrier protein E2]-N6-octanoyl-L-lysine <=> Enzyme N6-(dihydrolipoyl)lysine. [Lipoyl-carrier protein E2]-N6-octanoyl-L-lysine + [Fe-S] cluster scaffold protein carrying a [4Fe-4S]2+ cluster + 2 S-Adenosyl-L-methionine + 2 Reduced [2Fe-2S] ferredoxin + 8 H+ <=> Enzyme N6-(dihydrolipoyl)lysine + [Fe-S] cluster scaffold protein + 2 Hydrogen sulfide + 4 Fe2+ + 2 L-Methionine + 2 5'-Deoxyadenosine + 2 Oxidized [2Fe-2S] ferredoxin (R12423, EC 2.8.1.8). Catalysed by lipoyl synthase: BBC0122_009330.
3) From the substrate of step 1: Octanoyl-[acp] <=> [Glycine cleavage system H]-N6-octanoyl-L-lysine. Octanoyl-[acp] + Glycine cleavage system H <=> [Glycine cleavage system H]-N6-octanoyl-L-lysine + Acyl-carrier protein (R12428, EC 2.3.1.181). Catalysed by lipoyl(octanoyl) transferase: BBC0122_011320.
4) [Glycine cleavage system H]-N6-octanoyl-L-lysine <=> Dihydrolipoylprotein. [Glycine cleavage system H]-N6-octanoyl-L-lysine + [Fe-S] cluster scaffold protein carrying a [4Fe-4S]2+ cluster + 2 S-Adenosyl-L-methionine + 2 Reduced [2Fe-2S] ferredoxin + 8 H+ <=> Dihydrolipoylprotein + [Fe-S] cluster scaffold protein + 2 Hydrogen sulfide + 4 Fe2+ + 2 L-Methionine + 2 5'-Deoxyadenosine + 2 Oxidized [2Fe-2S] ferredoxin (R12424, EC 2.8.1.8). Catalysed by lipoyl synthase: BBC0122_009330.

Thiamine salvage pathway, HMP/HET => TMP (module M00899, complete in this genome):
1) 5-(2-Hydroxyethyl)-4-methylthiazole <=> 4-Methyl-5-(2-phosphooxyethyl)thiazole. ATP + 5-(2-Hydroxyethyl)-4-methylthiazole <=> ADP + 4-Methyl-5-(2-phosphooxyethyl)thiazole (R04448, EC 2.7.1.50). Catalysed by hydroxyethylthiazole kinase: BBC0122_013080.
2) New starting compound: 4-Amino-5-hydroxymethyl-2-methylpyrimidine <=> 4-Amino-2-methyl-5-(phosphooxymethyl)pyrimidine. ATP + 4-Amino-5-hydroxymethyl-2-methylpyrimidine <=> ADP + 4-Amino-2-methyl-5-(phosphooxymethyl)pyrimidine (R03471, EC 2.7.1.49). Catalysed by hydroxymethylpyrimidine/phosphomethylpyrimidine kinase: BBC0122_007820, BBC0122_024100.
3) 4-Amino-2-methyl-5-(phosphooxymethyl)pyrimidine <=> 4-Amino-5-hydroxymethyl-2-methylpyrimidine diphosphate. ATP + 4-Amino-2-methyl-5-(phosphooxymethyl)pyrimidine <=> ADP + 4-Amino-5-hydroxymethyl-2-methylpyrimidine diphosphate (R04509, EC 2.7.4.7). Catalysed by hydroxymethylpyrimidine/phosphomethylpyrimidine kinase: BBC0122_007820, BBC0122_024100.
4) 4-Amino-5-hydroxymethyl-2-methylpyrimidine diphosphate + 4-Methyl-5-(2-phosphooxyethyl)thiazole <=> Thiamin monophosphate. 4-Amino-5-hydroxymethyl-2-methylpyrimidine diphosphate + 4-Methyl-5-(2-phosphooxyethyl)thiazole <=> Diphosphate + Thiamin monophosphate (R03223, EC 2.5.1.3). Catalysed by thiamine-phosphate pyrophosphorylase: BBC0122_007830, BBC0122_022680.

Serine biosynthesis, glycerate-3P => serine (module M00020, complete in this genome):
1) 3-Phospho-D-glycerate <=> 3-Phosphonooxypyruvate. 3-Phospho-D-glycerate + NAD+ <=> 3-Phosphonooxypyruvate + NADH + H+ (R01513, EC 1.1.1.95). Catalysed by D-3-phosphoglycerate dehydrogenase / 2-oxoglutarate reductase: BBC0122_021640.
2) 3-Phosphonooxypyruvate <=> O-Phospho-L-serine. O-Phospho-L-serine + 2-Oxoglutarate <=> 3-Phosphonooxypyruvate + L-Glutamate (R04173, EC 2.6.1.52). Catalysed by phosphoserine aminotransferase: BBC0122_021650.
3) O-Phospho-L-serine <=> L-Serine. O-Phospho-L-serine + H2O <=> L-Serine + Orthophosphate (R00582, EC 3.1.3.3). Catalysed by phosphoserine phosphatase: BBC0122_010170.

Proline biosynthesis, glutamate => proline (module M00015, complete in this genome):
1) L-Glutamate <=> L-Glutamyl 5-phosphate. ATP + L-Glutamate <=> ADP + L-Glutamyl 5-phosphate (R00239, EC 2.7.2.11). Catalysed by glutamate 5-kinase: BBC0122_005650.
2) L-Glutamyl 5-phosphate <=> L-Glutamate 5-semialdehyde. L-Glutamate 5-semialdehyde + Orthophosphate + NADP+ <=> L-Glutamyl 5-phosphate + NADPH + H+ (R03313, EC 1.2.1.41). Catalysed by glutamate-5-semialdehyde dehydrogenase: BBC0122_005660.
3) L-Glutamate 5-semialdehyde <=> (S)-1-Pyrroline-5-carboxylate. L-Glutamate 5-semialdehyde <=> (S)-1-Pyrroline-5-carboxylate + H2O (R03314). Non-enzymatic.
4) (S)-1-Pyrroline-5-carboxylate <=> L-Proline. L-Proline + NADP+ <=> (S)-1-Pyrroline-5-carboxylate + NADPH + H+ (R01251, EC 1.5.1.2). Catalysed by pyrroline-5-carboxylate reductase: BBC0122_018050, BBC0122_018060.

UDP-Glc biosynthesis, Glc => UDP-Glc (module M00549, complete in this genome):
1) alpha-D-Glucose <=> alpha-D-Glucose 6-phosphate. Reaction R01786 (BBC0122_018270), as in step 1 of module M00001.
2) alpha-D-Glucose 6-phosphate <=> D-Glucose 1-phosphate. D-Glucose 1-phosphate <=> alpha-D-Glucose 6-phosphate (R00959, EC 5.4.2.2). Catalysed by phosphoglucomutase: BBC0122_004870.
3) D-Glucose 1-phosphate <=> UDP-glucose. UTP + D-Glucose 1-phosphate <=> Diphosphate + UDP-glucose (R00289, EC 2.7.7.9). Catalysed by UTP--glucose-1-phosphate uridylyltransferase: BBC0122_005900.

Phosphatidylethanolamine (PE) biosynthesis, PA => PS => PE (module M00093, complete in this genome):
1) Phosphatidate <=> CDP-diacylglycerol. CTP + Phosphatidate <=> Diphosphate + CDP-diacylglycerol (R01799, EC 2.7.7.41). Catalysed by phosphatidate cytidylyltransferase: BBC0122_009950.
2) CDP-diacylglycerol <=> Phosphatidylserine. CDP-diacylglycerol + L-Serine <=> CMP + Phosphatidylserine (R01800, EC 2.7.8.8). Catalysed by CDP-diacylglycerol---serine O-phosphatidyltransferase: BBC0122_008560.
3) Phosphatidylserine <=> Phosphatidylethanolamine. Phosphatidylserine <=> Phosphatidylethanolamine + CO2 (R02055, EC 4.1.1.65). Catalysed by phosphatidylserine decarboxylase: BBC0122_008550.

Arginine biosynthesis, ornithine => arginine (module M00844, complete in this genome):
1) Carbamoyl phosphate + L-Ornithine <=> L-Citrulline. Carbamoyl phosphate + L-Ornithine <=> Orthophosphate + L-Citrulline (R01398, EC 2.1.3.3). Catalysed by ornithine carbamoyltransferase: BBC0122_002560.
2) L-Citrulline + L-Aspartate <=> N-(L-Arginino)succinate. ATP + L-Citrulline + L-Aspartate <=> AMP + Diphosphate + N-(L-Arginino)succinate (R01954, EC 6.3.4.5). Catalysed by argininosuccinate synthase: BBC0122_000100.
3) N-(L-Arginino)succinate <=> L-Arginine + Fumarate. N-(L-Arginino)succinate <=> Fumarate + L-Arginine (R01086, EC 4.3.2.1). Catalysed by argininosuccinate lyase: BBC0122_000210.

Cysteine biosynthesis, serine => cysteine (module M00021, complete in this genome):
1) L-Serine <=> O-Acetyl-L-serine. L-Serine + Acetyl-CoA <=> O-Acetyl-L-serine + CoA (R00586, EC 2.3.1.30). Catalysed by serine O-acetyltransferase: BBC0122_012750.
2) O-Acetyl-L-serine + Hydrogen sulfide <=> L-Cysteine. O-Acetyl-L-serine + Hydrogen sulfide <=> L-Cysteine + Acetate (R00897, EC 2.5.1.47). Catalysed by cysteine synthase: BBC0122_000270, BBC0122_019890.

Polyamine biosynthesis, arginine => ornithine => putrescine (module M00134, complete in this genome):
1) L-Arginine <=> L-Ornithine. L-Arginine + H2O <=> L-Ornithine + Urea (R00551, EC 3.5.3.1). Catalysed by arginase: BBC0122_023590.
2) L-Ornithine <=> Putrescine. L-Ornithine <=> Putrescine + CO2 (R00670, EC 4.1.1.17). Catalysed by ornithine decarboxylase: BBC0122_020760.

Glutathione biosynthesis, glutamate => glutathione (module M00118, complete in this genome):
1) L-Glutamate <=> gamma-L-Glutamyl-L-cysteine. ATP + L-Glutamate + L-Cysteine <=> ADP + Orthophosphate + gamma-L-Glutamyl-L-cysteine (R00894, EC 6.3.2.2). Catalysed by glutamate---cysteine ligase: BBC0122_021220.
2) gamma-L-Glutamyl-L-cysteine <=> Glutathione. ATP + gamma-L-Glutamyl-L-cysteine + Glycine <=> ADP + Orthophosphate + Glutathione (R00497, EC 6.3.2.3). Catalysed by glutathione synthase: BBC0122_003230.

Phosphate acetyltransferase-acetate kinase pathway, acetyl-CoA => acetate (module M00579, complete in this genome):
1) Acetyl-CoA <=> Acetyl phosphate. Acetyl-CoA + Orthophosphate <=> CoA + Acetyl phosphate (R00230, EC 2.3.1.8). Catalysed by phosphate acetyltransferase: BBC0122_023280.
2) Acetyl phosphate <=> Acetate. ATP + Acetate <=> ADP + Acetyl phosphate (R00315, EC 2.7.2.1). Catalysed by acetate kinase: BBC0122_023270.

CAM (Crassulacean acid metabolism), light (module M00169, complete in this genome):
1) (S)-Malate <=> Pyruvate + CO2. (S)-Malate + NADP+ <=> Pyruvate + CO2 + NADPH + H+ (R00216, EC 1.1.1.40). Catalysed by malate dehydrogenase (oxaloacetate-decarboxylating)(NADP+): BBC0122_002360, BBC0122_010610.
2) Pyruvate <=> Phosphoenolpyruvate. ATP + Pyruvate + Orthophosphate <=> AMP + Phosphoenolpyruvate + Diphosphate (R00206, EC 2.7.9.1). Catalysed by pyruvate, orthophosphate dikinase: BBC0122_007370.

Proline degradation, proline => glutamate (module M00970, complete in this genome):
1) L-Proline <=> (S)-1-Pyrroline-5-carboxylate. L-Proline + Quinone <=> (S)-1-Pyrroline-5-carboxylate + Hydroquinone (R01253, EC 1.5.5.2). Catalysed by RHH-type transcriptional regulator, proline utilization regulon repressor / proline dehydrogenase / delta 1-pyrroline-5-carboxylate dehydrogenase: BBC0122_021530.
2) (S)-1-Pyrroline-5-carboxylate <=> L-Glutamate 5-semialdehyde. L-Glutamate 5-semialdehyde <=> (S)-1-Pyrroline-5-carboxylate + H2O (R03314). Non-enzymatic.
3) L-Glutamate 5-semialdehyde <=> L-Glutamate. L-Glutamate 5-semialdehyde + NADP+ + H2O <=> L-Glutamate + NADPH + H+ (R13148, EC 1.2.1.88). Catalysed by RHH-type transcriptional regulator, proline utilization regulon repressor / proline dehydrogenase / delta 1-pyrroline-5-carboxylate dehydrogenase: BBC0122_021530.

UDP-GlcA/GalA biosynthesis, UDP-Glc => UDP-GlcA => UDP-GalA (module M00999, complete in this genome):
1) UDP-glucose <=> UDP-glucuronate. UDP-glucose + H2O + 2 NAD+ <=> UDP-glucuronate + 2 NADH + 2 H+ (R00286, EC 1.1.1.22). Catalysed by UDPglucose 6-dehydrogenase: BBC0122_015640.
2) UDP-glucuronate <=> UDP-D-galacturonate (R01385, EC 5.1.3.6). Catalysed by UDP-glucuronate 4-epimerase: BBC0122_007330.

Reductive pentose phosphate cycle (Calvin cycle) (module M00165, partly present):
1) CO2 + D-Ribulose 1,5-bisphosphate <=> 3-Phospho-D-glycerate. Reaction R00024. No gene is listed for this step.
2) 3-Phospho-D-glycerate <=> 3-Phospho-D-glyceroyl phosphate. Reaction R01512 (BBC0122_022780), as in step 7 of module M00001.
3) 3-Phospho-D-glyceroyl phosphate <=> D-Glyceraldehyde 3-phosphate. Reaction R01061 (BBC0122_022790), as in step 6 of module M00001.
4) D-Glyceraldehyde 3-phosphate <=> Glycerone phosphate. Reaction R01015 (BBC0122_009200), as in step 5 of module M00001.
5) D-Glyceraldehyde 3-phosphate + Glycerone phosphate <=> D-Fructose 1,6-bisphosphate. Reaction R01068 (BBC0122_022770), as in step 4 of module M00001.
6) D-Fructose 1,6-bisphosphate <=> D-Fructose 6-phosphate. Reaction R00762 (BBC0122_012310), as in step 8 of module M00003.
7) D-Fructose 6-phosphate + D-Glyceraldehyde 3-phosphate <=> D-Erythrose 4-phosphate + D-Xylulose 5-phosphate. Reaction R01067 (BBC0122_022800), as in step 1 of module M00007.
8) D-Erythrose 4-phosphate + Glycerone phosphate <=> Sedoheptulose 1,7-bisphosphate. Sedoheptulose 1,7-bisphosphate <=> Glycerone phosphate + D-Erythrose 4-phosphate (R01829, EC 4.1.2.13). Catalysed by fructose-bisphosphate aldolase, class I: BBC0122_022770.
9) From the product of step 7: D-Erythrose 4-phosphate + D-Fructose 6-phosphate <=> Sedoheptulose 7-phosphate + D-Glyceraldehyde 3-phosphate. Reaction R08575 (BBC0122_023210), as in step 2 of module M00007.
10) From the product of step 8: Sedoheptulose 1,7-bisphosphate <=> Sedoheptulose 7-phosphate. Sedoheptulose 1,7-bisphosphate + H2O <=> Sedoheptulose 7-phosphate + Orthophosphate (R01845, EC 3.1.3.11, 3.1.3.37). Catalysed by fructose-1,6-bisphosphatase II / sedoheptulose-1,7-bisphosphatase: BBC0122_012310.
11) Sedoheptulose 7-phosphate + D-Glyceraldehyde 3-phosphate <=> D-Ribose 5-phosphate + D-Xylulose 5-phosphate. Reaction R01641 (BBC0122_022800), as in step 3 of module M00007.
12) D-Ribose 5-phosphate <=> D-Ribulose 5-phosphate. Reaction R01056 (BBC0122_010930), as in step 5 of module M00007.
13) From the product of step 11: D-Xylulose 5-phosphate <=> D-Ribulose 5-phosphate. Reaction R01529 (BBC0122_012550), as in step 4 of module M00007.
14) D-Ribulose 5-phosphate <=> D-Ribulose 1,5-bisphosphate. Reaction R01523. No gene is listed for this step.

Tetrahydrofolate biosynthesis, GTP => THF (module M00126, partly present):
1) GTP <=> Formamidopyrimidine nucleoside triphosphate. GTP + H2O <=> Formamidopyrimidine nucleoside triphosphate (R00428, EC 3.5.4.16). Catalysed by GTP cyclohydrolase IA: BBC0122_012210.
2) Formamidopyrimidine nucleoside triphosphate <=> 2,5-Diaminopyrimidine nucleoside triphosphate. Formamidopyrimidine nucleoside triphosphate + H2O <=> 2,5-Diaminopyrimidine nucleoside triphosphate + Formate (R05046, EC 3.5.4.16). Catalysed by GTP cyclohydrolase IA: BBC0122_012210.
3) 2,5-Diaminopyrimidine nucleoside triphosphate <=> 2,5-Diamino-6-(5'-triphosphoryl-3',4'-trihydroxy-2'-oxopentyl)-amino-4-oxopyrimidine (R05048, EC 3.5.4.16). Catalysed by GTP cyclohydrolase IA: BBC0122_012210.
4) 2,5-Diamino-6-(5'-triphosphoryl-3',4'-trihydroxy-2'-oxopentyl)-amino-4-oxopyrimidine <=> 7,8-Dihydroneopterin 3'-triphosphate. 7,8-Dihydroneopterin 3'-triphosphate + H2O <=> 2,5-Diamino-6-(5'-triphosphoryl-3',4'-trihydroxy-2'-oxopentyl)-amino-4-oxopyrimidine (R04639, EC 3.5.4.16). Catalysed by GTP cyclohydrolase IA: BBC0122_012210.
5) 7,8-Dihydroneopterin 3'-triphosphate <=> Dihydroneopterin phosphate. Reaction R04638. No gene is listed for this step.
6) Dihydroneopterin phosphate <=> 7,8-Dihydroneopterin. Reaction R04621. No gene is listed for this step.
7) 7,8-Dihydroneopterin <=> 6-(Hydroxymethyl)-7,8-dihydropterin. 7,8-Dihydroneopterin <=> Glycolaldehyde + 6-(Hydroxymethyl)-7,8-dihydropterin (R03504, EC 4.1.2.25). Catalysed by 7,8-dihydroneopterin aldolase/epimerase/oxygenase: BBC0122_014720.
8) 6-(Hydroxymethyl)-7,8-dihydropterin <=> 6-Hydroxymethyl-7,8-dihydropterin diphosphate. ATP + 6-(Hydroxymethyl)-7,8-dihydropterin <=> AMP + 6-Hydroxymethyl-7,8-dihydropterin diphosphate (R03503, EC 2.7.6.3). Catalysed by 2-amino-4-hydroxy-6-hydroxymethyldihydropteridine diphosphokinase: BBC0122_010710.
9) From the product of step 7: 6-(Hydroxymethyl)-7,8-dihydropterin <=> Dihydropteroate. 6-(Hydroxymethyl)-7,8-dihydropterin + 4-Aminobenzoate <=> Dihydropteroate + H2O (R03066, EC 2.5.1.15). Catalysed by dihydropteroate synthase: BBC0122_010700.
10) From the product of step 8: 6-Hydroxymethyl-7,8-dihydropterin diphosphate <=> Dihydropteroate. 6-Hydroxymethyl-7,8-dihydropterin diphosphate + 4-Aminobenzoate <=> Diphosphate + Dihydropteroate (R03067, EC 2.5.1.15). Catalysed by dihydropteroate synthase: BBC0122_010700.
11) Dihydropteroate <=> Dihydrofolate. ATP + Dihydropteroate + L-Glutamate <=> ADP + Orthophosphate + Dihydrofolate (R02237, EC 6.3.2.12, 6.3.2.17). Catalysed by dihydrofolate synthase / folylpolyglutamate synthase: BBC0122_001940.
12) Dihydrofolate <=> Tetrahydrofolate. Tetrahydrofolate + NAD+ <=> Dihydrofolate + NADH + H+ (R00936, EC 1.5.1.3). Catalysed by dihydrofolate reductase: BBC0122_010120. Alternatively: Tetrahydrofolate + NADP+ <=> Dihydrofolate + NADPH + H+ (R00939, EC 1.5.1.3). Catalysed by dihydrofolate reductase: BBC0122_010120.

Cobalamin biosynthesis, anaerobic, uroporphyrinogen III => sirohydrochlorin => cobyrinate a,c-diamide (module M00924, partly present):
1) Uroporphyrinogen III <=> Precorrin 2. 2 S-Adenosyl-L-methionine + Uroporphyrinogen III <=> 2 S-Adenosyl-L-homocysteine + Precorrin 2 (R03194, EC 2.1.1.107). Catalysed by uroporphyrin-III C-methyltransferase: BBC0122_013450.
2) Precorrin 2 <=> Sirohydrochlorin. Reaction R03947. No gene is listed for this step.
3) Sirohydrochlorin <=> Cobalt-sirohydrochlorin. Reaction R05807. No gene is listed for this step.
4) Cobalt-sirohydrochlorin <=> Cobalt-factor III. Cobalt-sirohydrochlorin + S-Adenosyl-L-methionine <=> Cobalt-factor III + S-Adenosyl-L-homocysteine (R05808, EC 2.1.1.151). Catalysed by precorrin-2/cobalt-factor-2 C20-methyltransferase: BBC0122_010740.
5) Cobalt-factor III <=> Cobalt-precorrin 4. S-Adenosyl-L-methionine + Cobalt-factor III + Reduced acceptor <=> S-Adenosyl-L-homocysteine + Cobalt-precorrin 4 + Acceptor (R11580, EC 2.1.1.272). Catalysed by cobalt-precorrin 5A hydrolase / cobalt-factor III methyltransferase / precorrin-3B C17-methyltransferase: BBC0122_010730.
6) Cobalt-precorrin 4 <=> Cobalt-precorrin 5A. Cobalt-precorrin 4 + S-Adenosyl-L-methionine <=> Cobalt-precorrin 5A + S-Adenosyl-L-homocysteine (R05810, EC 2.1.1.271). Catalysed by precorrin-4/cobalt-precorrin-4 C11-methyltransferase: BBC0122_013480.
7) Cobalt-precorrin 5A <=> Cobalt-precorrin 5B. Cobalt-precorrin 5A + H2O <=> Cobalt-precorrin 5B + Acetaldehyde (R07772, EC 3.7.1.12). Catalysed by cobalt-precorrin 5A hydrolase / cobalt-factor III methyltransferase / precorrin-3B C17-methyltransferase: BBC0122_010730.
8) Cobalt-precorrin 5B <=> Cobalt-precorrin 6. Cobalt-precorrin 5B + S-Adenosyl-L-methionine <=> Cobalt-precorrin 6 + S-Adenosyl-L-homocysteine (R07773, EC 2.1.1.195). Catalysed by cobalt-precorrin-5B (C1)-methyltransferase: BBC0122_013460.
9) Cobalt-precorrin 6 <=> Cobalt-dihydro-precorrin 6. Cobalt-precorrin 6 + NADH + H+ <=> Cobalt-dihydro-precorrin 6 + NAD+ (R05812, EC 1.3.1.106). Catalysed by precorrin-6A/cobalt-precorrin-6A reductase: BBC0122_013470.
10) Cobalt-dihydro-precorrin 6 <=> Cobalt-precorrin 7. Cobalt-dihydro-precorrin 6 + S-Adenosyl-L-methionine <=> Cobalt-precorrin 7 + S-Adenosyl-L-homocysteine + CO2 (R07774, EC 2.1.1.196). Catalysed by precorrin-6B C5,15-methyltransferase / cobalt-precorrin-6B C5,C15-methyltransferase: BBC0122_010770.
11) Cobalt-precorrin 7 <=> Cobalt-precorrin 8. Cobalt-precorrin 7 + S-Adenosyl-L-methionine <=> Cobalt-precorrin 8 + S-Adenosyl-L-homocysteine (R07775, EC 2.1.1.289). Catalysed by precorrin-6B C5,15-methyltransferase / cobalt-precorrin-6B C5,C15-methyltransferase: BBC0122_010770.
12) Cobalt-precorrin 8 <=> Cobyrinate (R05814, EC 5.4.99.60). Catalysed by precorrin-8X/cobalt-precorrin-8 methylmutase: BBC0122_010750.
13) Cobyrinate <=> Cob(II)yrinate a,c diamide. Cobyrinate + 2 L-Glutamine + 2 ATP + 2 H2O <=> Cob(II)yrinate a,c diamide + 2 L-Glutamate + 2 ADP + 2 Orthophosphate (R05815, EC 6.3.5.11). Catalysed by cobyrinic acid a,c-diamide synthase: BBC0122_013440.
